S-(6-hydroxy-4-methylhexan-4-yl)-L-cysteinylglycine degradation in an organism or community that the file does not name
Subsystem of ecoli_k12 (kshitijtandon/fisabio-gapseq-workshop), a genome-scale metabolic model of an organism or community that the file does not name. It holds 7 reactions and 3 genes.

reaction | equation | compartment | EC | gene rule | PMID
rxn00566_c0: L-Cysteine hydrogen-sulfide-lyase (deaminating; pyruvate-forming) | H2O + L-Cysteine -> H+ + Pyruvate + NH3 + H2S | cytosol | 4.4.1.13, 4.4.1.6, 4.4.1.8 | NP_416139.1 or NP_417481.1 or NP_418374.1 | -
rxn01735_c0: L-Cystine L-Cysteine-lyase (deaminating) | H2O + L-Cystine <-> Pyruvate + NH3 + Thiocysteine | cytosol | 4.4.1.13, 4.4.1.6, 4.4.1.8 | NP_416139.1 or NP_417481.1 or NP_418374.1 | -
rxn00950_c0: Cystathionine L-homocysteine-lyase (deaminating) | H2O + Cystathionine -> Pyruvate + NH3 + Homocysteine | cytosol | 4.4.1.13, 4.4.1.6, 4.4.1.8 | NP_416139.1 or NP_417481.1 or NP_418374.1 | -
rxn03379_c0: Selenocystathionine L-homocysteine-lyase (deaminating) | H2O + Selenocystathionine -> Pyruvate + NH3 + Selenohomocysteine | cytosol | 4.4.1.13, 4.4.1.6, 4.4.1.8 | NP_416139.1 or NP_417481.1 or NP_418374.1 | -
rxn06282_c0: S-Alkyl-L-cysteine alkylthiol-lyase (deaminating) | H2O + H+ + S-Alkyl-L-cysteine -> Pyruvate + NH3 + Alkyl thiol | cytosol | 4.4.1.13, 4.4.1.6, 4.4.1.8 | NP_416139.1 or NP_417481.1 or NP_418374.1 | -
rxn06404_c0: RS-CH2-CH(NH3+)COO- thiol-lyase (deaminating) | H2O + H+ + S-Aryl-L-cysteine -> Pyruvate + NH3 + RSH | cytosol | 4.4.1.13, 4.4.1.6, 4.4.1.8 | NP_416139.1 or NP_417481.1 or NP_418374.1 | -
rxn15166_c0: L-cystathionine L-homocysteine-lyase (deaminating; pyruvate-forming) | H2O + (2R)-2-azaniumyl-4-{[(2R)-2-azaniumyl-2-carboxylatoethyl]sulfanyl}butanoate -> Pyruvate + NH3 + Homocysteine | cytosol | 4.4.1.13, 4.4.1.6, 4.4.1.8 | NP_416139.1 or NP_417481.1 or NP_418374.1 | -